Citric acid cycle in Escherichia coli KTE10
Subsystem of AGORA2 Escherichia coli KTE10, a genome-scale metabolic model of Escherichia coli KTE10, version 2.01. It holds 26 reactions and 37 genes.

1. aconitase (half-reaction A, Citrate hydro-lyase), EC 4.2.1.3
   Citrate <-> cis-Aconitate + H2O  (cytosol)
   Genes: WCM_RS13595 or (WCM_RS07595 and WCM_RS07595)

2. aconitase (half-reaction B, Isocitrate hydro-lyase), EC 4.2.1.3
   cis-Aconitate + H2O <-> Isocitrate  (cytosol)
   Genes: WCM_RS13595 or (WCM_RS07595 and WCM_RS07595)

3. isocitrate dehydrogenase NAD irreversible
   Isocitrate + NAD+ -> 2-Oxoglutarate + CO2 + NADH  (cytosol)

4. 2-oxoglutarate dehydrogenase, EC 1.2.4.2
   2-Oxoglutarate + H+ + Thiamine diphosphate -> 3-Carboxy-1-hydroxypropyl-ThPP + CO2  (cytosol)
   Genes: 1169330.3.2098_13.peg or 1169330.3.2683_11.peg or 1169330.3.2684_12.peg

5. 3-Carboxy-1-hydroxypropyl-ThPP:lipoamide, EC 1.2.4.2
   3-Carboxy-1-hydroxypropyl-ThPP + lipoamide <-> S-Succinyldihydrolipoamide + Thiamine diphosphate  (cytosol)
   Genes: 1169330.3.2098_13.peg or 1169330.3.2683_11.peg or 1169330.3.2684_12.peg

6. Isocitrate Dehydrogenase (NADP), EC 1.1.1.42
   Isocitrate + NADP+ -> 2-Oxoglutarate + CO2 + NADPH  (cytosol)
   Genes: 1169330.3.3209_7.peg

7. Isocitrate lyase, EC 4.1.3.1
   Isocitrate -> glyoxylate + Succinate  (cytosol)
   Genes: 1169330.3.1490_41.peg

8. succinate dehydrogenase
   FAD + Succinate -> FADH2 + Fumarate  (cytosol)

9. fumarate reductase, EC 1.3.99.1
   Fumarate + Menaquinol 8 -> Menaquinone 8 + Succinate  (cytosol)
   Genes: 1169330.3.1726_26.peg or 1169330.3.1727_24.peg

10. Malate dehydrogenase (menaquinone 8 as acceptor), EC 1.1.5.4
   L-malate + Menaquinone 8 -> Menaquinol 8 + Oxaloacetate  (cytosol)
   Genes: 1169330.3.4471_40.peg

11. Malate Dehydrogenase, EC 1.1.1.299, 1.1.1.37
   L-malate + NAD+ <-> H+ + NADH + Oxaloacetate  (cytosol)
   Genes: 1169330.3.635_38.peg

12. ITP oxaloacetate carboxy lyase adding ITP phosphoenolpyruvate forming, irreversible
   ITP(3-) + Oxaloacetate -> CO2 + IDP(3-) + Phosphoenolpyruvate  (cytosol)
   Genes: WCM_RS18315

13. Oxaloacetate synthase, reversible, EC 2.3.3.1, 2.3.3.3, 4.1.3.7
   Citrate + CoA + H+ <-> Acetyl-CoA + H2O + Oxaloacetate  (cytosol)
   Genes: 1169330.3.2677.peg

14. phosphoenolpyruvate carboxykinase, EC 4.1.1.49
   ATP + Oxaloacetate -> ADP + CO2 + Phosphoenolpyruvate  (cytosol)
   Genes: WCM_RS19630

15. succinate dehydrogenase (irreversible) (menaquinone8)
   Menaquinone 8 + Succinate -> Fumarate + Menaquinol 8  (cytosol)
   Genes: 1169330.3.2679_29.peg or 1169330.3.2680_33.peg

16. fumarate reductase, EC 1.3.99.1
   2-Demethylmenaquinol 8 + Fumarate -> 2-Demethylmenaquinone 8 + Succinate  (cytosol)
   Genes: 1169330.3.1726_26.peg or 1169330.3.1727_24.peg

17. succinate dehydrogenase (irreversible), EC 1.3.5.2
   Ubiquinone-8 + Succinate -> Fumarate + Ubiquinol-8  (cytosol)
   Genes: 1169330.3.2679_29.peg or 1169330.3.2680_33.peg

18. fumarate reductase, EC 1.3.99.1
   Fumarate + Ubiquinol-8 -> Ubiquinone-8 + Succinate  (cytosol)

19. succinyl-CoA synthetase (ADP-forming), EC 6.2.1.5
   ATP + CoA + Succinate <-> ADP + phosphate + Succinyl-CoA  (cytosol)
   Genes: 1169330.3.2685_21.peg or 1169330.3.2686_20.peg

20. succinyl-CoA:enzyme N6-(dihydrolipoyl)lysine S-succinyltransferase, irreversible
   dihydrolipoamide + Succinyl-CoA -> S-Succinyldihydrolipoamide + CoA  (cytosol)
   Genes: 1169330.3.2098_13.peg or 1169330.3.2683_11.peg or 1169330.3.2684_12.peg

21. Fumarase, EC 4.2.1.2
   Fumarate + H2O <-> L-malate  (cytosol)
   Genes: 1169330.3.1693_34.peg or 1169330.3.1712_36.peg or 1169330.3.3740_36.peg or 1169330.3.3741_34.peg

22. (S)-Malate:FAD oxidoreductase, irreversible
   FAD + L-malate -> FADH2 + Oxaloacetate  (cytosol)
   Genes: WP_000758073.1 or WCM_RS02360

23. Malate dehydrogenase (ubiquinone 8 as acceptor), EC 1.1.5.4
   L-malate + Ubiquinone-8 -> Oxaloacetate + Ubiquinol-8  (cytosol)
   Genes: 1169330.3.4471_40.peg

24. malic enzyme (NAD), EC 1.1.1.38
   L-malate + NAD+ -> CO2 + NADH + Pyruvate  (cytosol)
   Genes: WCM_RS06690 or WP_000433465.1

25. Citrate Lyase, EC 4.1.3.6
   Citrate -> Acetate + Oxaloacetate  (cytosol)
   Genes: WCM_RS11380 or (WP_001515022.1 or WCM_RS11385) or WCM_RS11375

26. succinate dehyrdogenase, EC 1.3.99.1
   FADH2 + Ubiquinone-8 <-> FAD + Ubiquinol-8  (cytosol)
   Genes: ((WCM_RS15310 or WCM_RS10870) and (WP_000775540.1 or WCM_RS15305 or WCM_RS10875)) or WCM_RS10885 or WCM_RS10880